NAD de novo biosynthesis I (from aspartate) in an organism or community that the file does not name
Subsystem of R_gnavus (DriesClose/Validation-PaRMMoSaHN), a genome-scale metabolic model of an organism or community that the file does not name. It holds 9 reactions and 5 genes.

1. ATP:nicotinamide-nucleotide adenylyltransferase (rxn00105_c0), EC 2.7.7.18
   ATP + Nicotinamide ribonucleotide <=> PPi + NAD  (cytosol)
   Genes: BPNJPA_07995

2. L-Aspartic acid:oxygen oxidoreductase (deaminating) (rxn00262_c0), EC 1.4.3.16
   H2O + O2 + L-Aspartate => H2O2 + NH3 + Oxaloacetate  (cytosol)
   Genes: BPNJPA_15110

3. L-aspartate:oxygen oxidoreductase (rxn00338_c0), EC 1.4.3.16
   O2 + L-Aspartate => H+ + H2O2 + Iminoaspartate  (cytosol)
   Genes: BPNJPA_15110

4. glycerone phosphate:iminosuccinate alkyltransferase (cyclizing) (rxn02988_c0), EC 2.5.1.72
   Iminoaspartate + Glycerone-phosphate => 2 H2O + Phosphate + Quinolinate  (cytosol)
   Genes: BPNJPA_15115

5. Nicotinate-nucleotide:pyrophosphate phosphoribosyltransferase (carboxylating) (rxn02402_c0), EC 2.4.2.19
   H+ + PRPP + Quinolinate => PPi + CO2 + Nicotinate ribonucleotide  (cytosol)
   Genes: BPNJPA_15105

6. ATP:nicotinamide-nucleotide adenylyltransferase (rxn02155_c0), EC 2.7.7.18
   ATP + Nicotinate ribonucleotide <=> PPi + Deamido-NAD  (cytosol)
   Genes: BPNJPA_07995

7. deamido-NAD+:ammonia ligase (AMP-forming) (rxn00138_c0), EC 6.3.5.1
   NH3 + ATP + Deamido-NAD => PPi + 2 H+ + NAD + AMP  (cytosol)
   Genes: BPNJPA_10820

8. Deamido-NAD+:L-glutamine amido-ligase (AMP-forming) (rxn00190_c0), EC 6.3.5.1
   H2O + ATP + L-Glutamine + Deamido-NAD => PPi + 2 H+ + NAD + L-Glutamate + AMP  (cytosol)
   Genes: BPNJPA_10820

9. L-aspartate : fumarate oxidoreductase (deaminating) (rxn08168_c0), EC 1.4.3.16
   L-Aspartate + Fumarate => H+ + Iminoaspartate + Succinate  (cytosol)
   Genes: BPNJPA_15110

Genes: BPNJPA_07995, BPNJPA_10820, BPNJPA_15110, BPNJPA_15105, BPNJPA_15115